A KEGG organism pathway
Organism: Aggregatibacter aphrophilus NJ8700 (Prokaryotes > Bacteria > other Gammaproteobacteria > Aggregatibacter)
Derived from the reference map by orthology, which does not show that the pathway is active here.

Genes:
* NT05HA_0243: DNA polymerase III, epsilon subunit [K02342; EC 2.7.7.7]
* NT05HA_0068: DNA polymerase III subunit alpha [K02337; EC 2.7.7.7]
* NT05HA_0372: DNA polymerase III subunit tau [K02343; EC 2.7.7.7]
* NT05HA_1528: DNA polymerase III subunit delta' [K02341; EC 2.7.7.7]
* NT05HA_2201: DNA polymerase III, delta subunit [K02340; EC 2.7.7.7]
* NT05HA_1332: DNA polymerase III subunit psi [K02344; EC 2.7.7.7]
* NT05HA_1232: DNA polymerase III subunit chi [K02339; EC 2.7.7.7]
* NT05HA_0052: DNA polymerase III, beta subunit [K02338; EC 2.7.7.7]
* NT05HA_1021: replicative DNA helicase [K02314; EC 5.6.2.3]
* NT05HA_0680: replicative DNA helicase [K02314; EC 5.6.2.3]
* NT05HA_2325: DNA primase [K02316; EC 2.7.7.101]
* NT05HA_2209: single-stranded DNA-binding protein (SSB) (Helix-destabilizingprotein) [K03111]
* NT05HA_1034: single-stranded DNA-binding protein (SSB) (Helix-destabilizingprotein) [K03111]
* NT05HA_0244: ribonuclease HI [K03469; EC 3.1.26.4]
* NT05HA_1547: ribonuclease HII [K03470; EC 3.1.26.4]
* NT05HA_1903: DNA polymerase I (POL I) [K02335; EC 2.7.7.7]
* NT05HA_2331: DNA ligase, NAD-dependent [K01972; EC 6.5.1.2]

The pathway described above: DNA replication - Aggregatibacter aphrophilus NJ8700
KEGG pathway aap03030
Class: Genetic Information Processing > Replication and repair
